Methylglyoxal Metabolism in Oceanobacillus caeni HM6
Subsystem of EMBL GEMs Oceanobacillus caeni HM6, a genome-scale metabolic model of Oceanobacillus caeni HM6. It holds 3 reactions and 6 genes.
The model file names no subsystems; reactions are grouped by the subsystem or pathway that their identifiers have in BiGG, VMH, KEGG or MetaCyc, so a group may be only a fragment of its pathway.

reaction | equation | compartment | EC | gene rule | PMID
Hydroxyacylglutathione hydrolase | H2O + (R)-S-Lactoylglutathione => Reduced glutathione + H+ + D-Lactate | cytosol | 3.1.2.6 | WP_060669004.1 or WP_060669094.1 | -
Methylglyoxal synthase | Dihydroxyacetone phosphate => Methylglyoxal + Phosphate | cytosol | 4.2.3.3 | WP_047185471.1 or WP_047185864.1 (can also be spontaneous) | -
Aldose reductase (methylglyoxal) | H+ + Methylglyoxal + NADPH => Acetol + NADP+ | cytosol | 1.1.1.- | WP_047184933.1 or WP_083452609.1 | -